output_orthofinder_from_ec042 (PaulineGHG/aucomana): D-galactose degradation I (Leloir pathway)
Organism: an organism or community that the file does not name
5 reactions and 7 genes.

- β-D-galactopyranose <=> α-D-galactopyranose in the cytosol. putative aldose 1-epimerase, encoded by (UTI89_C1976) or (UTI89_C2863) or (UTI89_C0753).
- α-D-galactopyranose + ATP <=> H+ + α-D-galactose 1-phosphate + ADP in the cytosol. galactokinase, encoded by UTI89_C0754.
- UDP-α-D-glucose + α-D-galactose 1-phosphate <=> UDP-α-D-galactose + α-D-glucopyranose 1-phosphate in the cytosol. galactose-1-phosphate uridylyltransferase, encoded by UTI89_C0755.
- UDP-α-D-glucose <=> UDP-α-D-galactose in the cytosol. UDP-glucose 4-epimerase, encoded by UTI89_C0756.
- α-D-glucopyranose 1-phosphate <=> D-glucopyranose 6-phosphate in the cytosol. phosphoglucomutase, encoded by UTI89_C0693.

Genes: UTI89_C1976, UTI89_C2863, UTI89_C0753, UTI89_C0754, UTI89_C0755, UTI89_C0693, UTI89_C0756